Carnobacterium_maltaromaticum_A40_bc84__testmultiplegenomes.RAST.fbamodel (TheMEMOLab/SalmonMicrobialGenomeAtlas_SMGA): Glycine, serine and threonine metabolism
Organism: Carnobacterium maltaromaticum
19 reactions and 40 genes.
The model file names no subsystems; reactions are grouped by the subsystem or pathway that their identifiers have in BiGG, VMH, KEGG or MetaCyc, so a group may be only a fragment of its pathway.

- ATP + L-Aspartate <-> ADP + 4-Phospho-L-aspartate in the cytosol_0. ATP:L-aspartate 4-phosphotransferase (EC 2.7.2.4), encoded by Carnobacterium_maltaromaticum_A40_bc84__testmultiplegenomes.RAST.CDS.2635 or Carnobacterium_maltaromaticum_A40_bc84__testmultiplegenomes.RAST.CDS.819 or Carnobacterium_maltaromaticum_A40_bc84__testmultiplegenomes.RAST.CDS.2634.
- NADPH + H+ + 4-Phospho-L-aspartate -> NADP + Phosphate + L-Aspartate4-semialdehyde in the cytosol_0. L-Aspartate-4-semialdehyde:NADP+ oxidoreductase (phosphorylating) (EC 1.2.1.11), encoded by Carnobacterium_maltaromaticum_A40_bc84__testmultiplegenomes.RAST.CDS.1626 or Carnobacterium_maltaromaticum_A40_bc84__testmultiplegenomes.RAST.CDS.1627.
- NAD + L-Homoserine <-> NADH + H+ + L-Aspartate4-semialdehyde in the cytosol_0. L-Homoserine:NAD+ oxidoreductase (EC 1.1.1.3), encoded by Carnobacterium_maltaromaticum_A40_bc84__testmultiplegenomes.RAST.CDS.2645 or Carnobacterium_maltaromaticum_A40_bc84__testmultiplegenomes.RAST.CDS.2644.
- NADP + L-Homoserine <-> NADPH + H+ + L-Aspartate4-semialdehyde in the cytosol_0. L-Homoserine:NADP+ oxidoreductase (EC 1.1.1.3), encoded by Carnobacterium_maltaromaticum_A40_bc84__testmultiplegenomes.RAST.CDS.2645 or Carnobacterium_maltaromaticum_A40_bc84__testmultiplegenomes.RAST.CDS.2644.
- ATP + Glycerate -> ADP + H+ + 3-Phosphoglycerate in the cytosol_0. ATP:(R)-glycerate 3-phosphotransferase (EC 2.7.1.31), encoded by Carnobacterium_maltaromaticum_A40_bc84__testmultiplegenomes.RAST.CDS.2755.
- NAD + 3-Phosphoglycerate <-> NADH + H+ + 3-Phosphonooxypyruvate in the cytosol_0. 3-Phospho-D-glycerate:NAD+ 2-oxidoreductase (EC 1.1.1.95), encoded by Carnobacterium_maltaromaticum_A40_bc84__testmultiplegenomes.RAST.CDS.1027 or Carnobacterium_maltaromaticum_A40_bc84__testmultiplegenomes.RAST.CDS.636 or Carnobacterium_maltaromaticum_A40_bc84__testmultiplegenomes.RAST.CDS.1028.
- 2-Oxoglutarate + phosphoserine <-> L-Glutamate + 3-Phosphonooxypyruvate in the cytosol_0. 3-Phosphoserine:2-oxoglutarate aminotransferase (EC 2.6.1.52), encoded by Carnobacterium_maltaromaticum_A40_bc84__testmultiplegenomes.RAST.CDS.1026.
- ATP + L-Homoserine -> ADP + H+ + O-Phospho-L-homoserine in the cytosol_0. ATP:L-homoserine O-phosphotransferase (EC 2.7.1.39), encoded by Carnobacterium_maltaromaticum_A40_bc84__testmultiplegenomes.RAST.CDS.2643.
- H2O + O-Phospho-L-homoserine -> Phosphate + L-Threonine in the cytosol_0. O phospho L homoserine phosphate lyase adding waterL threonine forming (EC 4.2.3.1, 4.2.99.2), encoded by Carnobacterium_maltaromaticum_A40_bc84__testmultiplegenomes.RAST.CDS.341.
- L-Threonine -> NH3 + 2-Oxobutyrate in the cytosol_0. L threonine ammonia lyase 2 oxobutanoate forming (EC 4.3.1.19), encoded by Carnobacterium_maltaromaticum_A40_bc84__testmultiplegenomes.RAST.CDS.4150 or Carnobacterium_maltaromaticum_A40_bc84__testmultiplegenomes.RAST.CDS.4151.
- H2O + phosphoserine -> Phosphate + L-Serine in the cytosol_0. O phospho L serine phosphohydrolase (EC 3.1.3.3), encoded by Carnobacterium_maltaromaticum_A40_bc84__testmultiplegenomes.RAST.CDS.248.
- L-Serine -> NH3 + Pyruvate in the cytosol_0. L-serine ammonia-lyase (EC 4.2.1.13, 4.3.1.17, 4.3.1.19), encoded by (Carnobacterium_maltaromaticum_A40_bc84__testmultiplegenomes.RAST.CDS.1695 and (Carnobacterium_maltaromaticum_A40_bc84__testmultiplegenomes.RAST.CDS.1698 or Carnobacterium_maltaromaticum_A40_bc84__testmultiplegenomes.RAST.CDS.1696 or Carnobacterium_maltaromaticum_A40_bc84__testmultiplegenomes.RAST.CDS.1697)) or (Carnobacterium_maltaromaticum_A40_bc84__testmultiplegenomes.RAST.CDS.4151 or Carnobacterium_maltaromaticum_A40_bc84__testmultiplegenomes.RAST.CDS.4150).
- Pyruvate + L-Serine <-> L-Alanine + Hydroxypyruvate in the cytosol_0. L-Serine:pyruvate aminotransferase (EC 2.6.1.51), encoded by Carnobacterium_maltaromaticum_A40_bc84__testmultiplegenomes.RAST.CDS.1968.
- H2O + Glycine + 5-10-Methylenetetrahydrofolate <-> L-Serine + Tetrahydrofolate in the cytosol_0. 5,10-Methylenetetrahydrofolate:glycine hydroxymethyltransferase (EC 2.1.2.1), encoded by Carnobacterium_maltaromaticum_A40_bc84__testmultiplegenomes.RAST.CDS.935 or Carnobacterium_maltaromaticum_A40_bc84__testmultiplegenomes.RAST.CDS.936.
- L-Serine + Indoleglycerol phosphate -> H2O + L-Tryptophan + Glyceraldehyde3-phosphate in the cytosol_0. L serine hydro lyase adding 1 C indol 3 ylglycerol 3 phosphate L tryptophan and glyceraldehyde 3 phosphate forming (EC 4.2.1.20), encoded by (Carnobacterium_maltaromaticum_A40_bc84__testmultiplegenomes.RAST.CDS.1918 or Carnobacterium_maltaromaticum_A40_bc84__testmultiplegenomes.RAST.CDS.1917) and Carnobacterium_maltaromaticum_A40_bc84__testmultiplegenomes.RAST.CDS.1916.
- L-Serine + Homocysteine <-> H2O + (2R)-2-azaniumyl-4-{[(2R)-2-azaniumyl-2-carboxylatoethyl]sulfanyl}butanoate in the cytosol_0. L serine hydro lyase adding homocysteine L cystathionine forming (EC 4.2.1.22), encoded by Carnobacterium_maltaromaticum_A40_bc84__testmultiplegenomes.RAST.CDS.83 or Carnobacterium_maltaromaticum_A40_bc84__testmultiplegenomes.RAST.CDS.84.
- Tetrahydrofolate + S-Aminomethyldihydrolipoylprotein -> NH3 + 5-10-Methylenetetrahydrofolate + Dihydrolipolprotein in the cytosol_0. S aminomethyldihydrolipoylprotein 6S tetrahydrofolate aminomethyltransferase ammonia forming (EC 2.1.2.10), encoded by Carnobacterium_maltaromaticum_A40_bc84__testmultiplegenomes.RAST.CDS.1118.
- H2O + Cystathionine -> NH3 + L-Cysteine + 2-Oxobutyrate in the cytosol_0. L cystathionine cysteine lyase deaminating 2 oxobutanoate forming (EC 4.4.1.1), encoded by Carnobacterium_maltaromaticum_A40_bc84__testmultiplegenomes.RAST.CDS.81 or Carnobacterium_maltaromaticum_A40_bc84__testmultiplegenomes.RAST.CDS.1246 or Carnobacterium_maltaromaticum_A40_bc84__testmultiplegenomes.RAST.CDS.82 or Carnobacterium_maltaromaticum_A40_bc84__testmultiplegenomes.RAST.CDS.1247 or Carnobacterium_maltaromaticum_A40_bc84__testmultiplegenomes.RAST.CDS.1245.
- NAD + Choline <-> NADH + H+ + Betaine aldehyde in the cytosol_0. choline dehydrogenase (EC 1.1.1.1), encoded by Carnobacterium_maltaromaticum_A40_bc84__testmultiplegenomes.RAST.CDS.515 or Carnobacterium_maltaromaticum_A40_bc84__testmultiplegenomes.RAST.CDS.621 or Carnobacterium_maltaromaticum_A40_bc84__testmultiplegenomes.RAST.CDS.2367 or Carnobacterium_maltaromaticum_A40_bc84__testmultiplegenomes.RAST.CDS.1722 or Carnobacterium_maltaromaticum_A40_bc84__testmultiplegenomes.RAST.CDS.166.